Pathway: Exopolysaccharide biosynthesis - Pseudomonas aeruginosa PA1R
KEGG pathway paer00543
Organism: Pseudomonas aeruginosa PA1R (Prokaryotes > Bacteria > other Gammaproteobacteria > Pseudomonas)
The steps and any description are KEGG's general ones. This genome's genes are matched to them by orthology.
Class: Metabolism > Glycan biosynthesis and metabolism

Genes
- PA1R_gp1359: Alginate biosynthesis protein Alg8 [K19290; EC 2.4.1.33]
- PA1R_gp1360: Alginate biosynthesis protein Alg44 [K19291; EC 2.4.1.33]
- PA1R_gp1367: putative poly(beta-D-mannuronate) O-acetylase [K19294]
- PA1R_gp1368: alginate biosynthesis protein AlgJ [K19295]
- PA1R_gp1369: alginate o-acetyltransferase AlgF [K19296]
- PA1R_gp1364: Alginate biosynthesis protein AlgX [K19293]
- PA1R_gp0032: capsular polysaccharide biosynthesis protein [K20997]
- PA1R_gp0034: O antigen biosynthesis rhamnosyltransferase rfbN [K25205]
- PA1R_gp0037: Extracellular Matrix protein PslF [K20999]
- PA1R_gp0039: Glycosyl transferase, group 1 family protein [K21001]
- PA1R_gp0040: Extracellular Matrix protein PslI [K21002]
- PA1R_gp1680: Serine acetyltransferase [K00640; EC 2.3.1.30]
